One subsystem of Results_151012_ethanol_0.25_iMM904_NADcorrected_1127_FTHFLm (tlawrence3/Tasmanian-Devil), a genome-scale metabolic model of Saccharomyces cerevisiae S288C: 14 reactions and 22 genes.
The model file names no subsystems; reactions are grouped by the subsystem or pathway that their identifiers have in BiGG, VMH, KEGG or MetaCyc, so a group may be only a fragment of its pathway.

- Citrate <=> Isocitrate in the cytosol. Aconitate hydratase (EC 4.2.1.3), encoded by ACO1.
- Isocitrate + NADP+ => 2_Oxoglutarate + CO2 + Nicotinamide adenine dinucleotide phosphate reduced in the cytosol. R_ICDHy, encoded by IDP2.
- Fumarate + H2O <=> L_Malate in the cytosol. Fumarase (EC 4.2.1.2), encoded by FUM1.
- L_Malate + NAD+ <=> H + Nicotinamide adenine dinucleotide reduced + Oxaloacetate in the cytosol. Malate dehydrogenase (EC 1.1.1.299, 1.1.1.37), encoded by MDH2.
- FAD + Succinate <=> FADH2 + Fumarate in the mitochondrion. Succinate dehydrogenase (EC 1.3.5.1), encoded by (SDH3 and SDH1 and SDH2 and SHH4) or (SDH4 and SDH1 and SDH2 and SHH3) or (SDH4 and SDH9 and SDH3 and SDH2) or (SDH4 and SDH3 and SDH1 and SDH2).
- Fumarate + H2O <=> L_Malate in the mitochondrion. Fumarase  mitochondrial (EC 4.2.1.2), encoded by FUM1.
- L_Malate + NAD+ <=> H + Nicotinamide adenine dinucleotide reduced + Oxaloacetate in the mitochondrion. Malate dehydrogenase  mitochondrial (EC 1.1.1.299, 1.1.1.37), encoded by MDH1.
- Acetyl_CoA + H2O + Oxaloacetate => Citrate + Coenzyme_A + H in the mitochondrion. Citrate synthase (EC 2.3.3.1, 2.3.3.16, 2.3.3.3), encoded by CIT1 or CIT3.
- Citrate <=> Isocitrate in the mitochondrion. Aconitate hydratase (EC 4.2.1.3), encoded by ACO1 or ACO2.
- Isocitrate + NAD+ => 2_Oxoglutarate + CO2 + Nicotinamide adenine dinucleotide reduced in the mitochondrion. Isocitrate dehydrogenase  NAD (EC 1.1.1.286, 1.1.1.41), encoded by IDH1 and IDH2.
- 2_Oxoglutarate + H + Lipoamide <=> CO2 + S_Succinyldihydrolipoamide in the mitochondrion. Oxoglutarate dehydrogenase  lipoamide (EC 1.2.4.2), encoded by KGD1 and KGD2 and LPD1.
- Coenzyme_A + S_Succinyldihydrolipoamide => Dihydrolipoamide + Succinyl_CoA in the mitochondrion. Oxoglutarate dehydrogenase  dihydrolipoamide S succinyltransferase (EC 2.3.1.61), encoded by KGD1 and KGD2 and LPD1.
- ATP + Coenzyme_A + Succinate <=> ADP + Phosphate + Succinyl_CoA in the mitochondrion. Succinate  CoA ligase  ADP forming (EC 6.2.1.5), encoded by LSC2 and LSC1.
- Ubiquinone_6 + Succinate <=> Fumarate + Ubiquinol_6 in the mitochondrion. Succinate dehydrogenase  ubiquinone 6   mitochondrial (EC 1.3.5.1), encoded by (SDH4 and SDH3 and SDH1 and SDH2) or (SDH3 and SDH1 and SDH2 and SHH4) or (SDH4 and SDH1 and SDH2 and SHH3) or (SDH4 and SDH9 and SDH3 and SDH2).

Genes: ACO1, ACO2, KGD1, KGD2, LPD1, CIT1, CIT3, FUM1, IDH1, IDH2, IDP2, MDH2, MDH1, SDH3, SDH1, SDH2, SHH4, SDH4, SHH3, SDH9, LSC2, LSC1

Subsystem: Citric Acid Cycle